Cardiolipin Biosynthesis CL(a-13:0/i-12:0/i-15:0/a-15:0)[rac] (SMP0375645)

Organism: Homo sapiens
Category: Metabolite Pathway / Metabolic

Reactions among these elements:
1. Dihydroxyacetone phosphate + NADH => Glycerol 3-phosphate + NAD; catalyst: Glycerol-3-phosphate dehydrogenase [NAD(+)], cytoplasmic (GPD1)
2. Anteisotridecanoyl-CoA + Glycerol 3-phosphate => Coenzyme A + LysoPA(a-13:0/0:0); catalyst: Glycerol-3-phosphate acyltransferase (GPAM)
3. LysoPA(a-13:0/0:0) + Isododecanoyl-CoA => PA(a-13:0/i-12:0) + Coenzyme A; catalyst: 1-Acyl-sn-glycerol-3-phosphate acyltransferase epsilon (AGPAT5)
4. Cytidine triphosphate + PA(a-13:0/i-12:0) => Pyrophosphate + CDP-DG(a-13:0/i-12:0); catalyst: Phosphatidate cytidylyltransferase 2 (CDS2)
5. CDP-DG(a-13:0/i-12:0) + Glycerol 3-phosphate => PGP(a-13:0/i-12:0) + Cytidine monophosphate; catalyst: CDP-diacylglycerol--glycerol-3-phosphate 3-phosphatidyltransferase, mitochondrial (PGS1)

Proteins:
Glycerol-3-phosphate dehydrogenase [NAD(+)], cytoplasmic (GPD1, P21695); 1-Acyl-sn-glycerol-3-phosphate acyltransferase epsilon (AGPAT5, Q9NUQ2); Phosphatidate cytidylyltransferase 2 (CDS2, O95674); CDP-diacylglycerol--glycerol-3-phosphate 3-phosphatidyltransferase, mitochondrial (PGS1, Q32NB8); Phosphatidylglycerophosphatase and protein-tyrosine phosphatase 1 (PTPMT1, Q8WUK0); Cardiolipin synthase (CRLS1, Q9UJA2); Glycerol-3-phosphate acyltransferase

Genes in the diagram:
GPAM

Metabolites:
Anteisotridecanoyl-CoA; CDP-DG(a-13:0/i-12:0); CDP-DG(i-15:0/a-15:0); Coenzyme A; Cytidine monophosphate; Cytidine triphosphate; Dihydroxyacetone phosphate; Glycerol 3-phosphate; Hydrogen Ion; Isododecanoyl-CoA; LysoPA(a-13:0/0:0); NAD; NADH; PA(a-13:0/i-12:0); PG(16:0/16:0); PGP(a-13:0/i-12:0); Phosphate; Pyrophosphate; Water

Summary:
Cardiolipin (CL) is an important component of the inner mitochondrial membrane where it constitutes about 20% of the total lipid composition. It is essential for the optimal function of numerous enzymes that are involved in mitochondrial energy metabolism (Wikipedia). Cardiolipin biosynthesis occurs mainly in the mitochondria, but there also exists an alternative synthesis route for CDP-diacylglycerol that takes place in the endoplasmic reticulum. This second route may supplement this pathway. All membrane-localized enzymes are coloured dark green in the image. First, dihydroxyacetone phosphate (or glycerone phosphate) from glycolysis is used by the cytosolic enzyme glycerol-3-phosphate dehydrogenase [NAD(+)] to synthesize sn-glycerol 3-phosphate. Second, the mitochondrial outer membrane enzyme glycerol-3-phosphate acyltransferase esterifies an acyl-group to the sn-1 position of sn-glycerol 3-phosphate to form 1-acyl-sn-glycerol 3-phosphate (lysophosphatidic acid or LPA). Third, the enzyme 1-acyl-sn-glycerol-3-phosphate acyltransferase converts LPA into phosphatidic acid (PA or 1,2-diacyl-sn-glycerol 3-phosphate) by esterifying an acyl-group to the sn-2 position of the glycerol backbone. PA is then transferred to the inner mitochondrial membrane to continue cardiolipin synthesis. Fourth, magnesium-dependent phosphatidate cytidylyltransferase catalyzes the conversion of PA into CDP-diacylglycerol. Fifth, CDP-diacylglycerol--glycerol-3-phosphate 3-phosphatidyltransferase synthesizes phosphatidylglycerophosphate (PGP). Sixth, phosphatidylglycerophosphatase and protein-tyrosine phosphatase dephosphorylates PGP to form phosphatidylglycerol (PG). Last, cardiolipin synthase catalyzes the synthesis of cardiolipin by transferring a phosphatidyl group from a second CDP-diacylglycerol to PG. It requires a divalent metal cation cofactor.

References:
PMID 16678169, PMID 21173190, PMID 22409430, PMID 18238778, PMID 16460752, PMID 24549054, PMID 7772607, PMID 14702039, PMID 17974005